EL (cumbof/muODE): 6-hydroxymethyl-dihydropterin diphosphate biosynthesis I
Organism: an organism or community that the file does not name
5 reactions and 1 gene.

- H2O + GTP -> 2 H+ + Formate + 7,8-Dihydroneopterin 3'-triphosphate in the cytosol. GTP 7,8-8,9-dihydrolase (EC 3.5.4.16), encoded by CP001726_1_123. KEGG R00424; MetaNetX MNXR100453.
- H2O + Formamidopyrimidine nucleoside triphosphate <-> H+ + Formate + 2,5-Diaminopyrimidine nucleoside triphosphate in the cytosol. formamidopyrimidine nucleoside triphosphate amidohydrolase (EC 3.5.4.16), encoded by CP001726_1_123. MetaNetX MNXR105382.
- 2,5-Diaminopyrimidine nucleoside triphosphate <-> 2,5-Diamino-6-(5'-triphosphoryl-3',4'-trihydroxy-2'-oxopentyl)- amino-4-oxopyrimidine in the cytosol. 2,5-Diaminopyrimidine nucleoside triphosphate mutase (EC 3.5.4.16), encoded by CP001726_1_123. KEGG R05048; MetaNetX MNXR105383.
- 2,5-Diamino-6-(5'-triphosphoryl-3',4'-trihydroxy-2'-oxopentyl)- amino-4-oxopyrimidine -> H2O + 7,8-Dihydroneopterin 3'-triphosphate in the cytosol. 2-Amino-4-hydroxy-6-(erythro-1,2,3-trihydroxypropyl) dihydropteridine triphosphate hydrolase (EC 3.5.4.16), encoded by CP001726_1_123. KEGG R04639; MetaNetX MNXR105370.
- H2O + GTP -> H+ + Formamidopyrimidine nucleoside triphosphate in the cytosol. GTP 8,9-hydrolase (EC 3.5.4.16), encoded by CP001726_1_123. MetaNetX MNXR105308.